Metabolism of xenobiotics by cytochrome P450 in Gardnerella vaginalis
Subsystem of 2702.523 (emmamglass/bacterialvaginosis_interactions), a genome-scale metabolic model of Gardnerella vaginalis. It holds 20 reactions and 2 genes.
The model file names no subsystems; reactions are grouped by the subsystem or pathway that their identifiers have in BiGG, VMH, KEGG or MetaCyc, so a group may be only a fragment of its pathway.
Identifiers like gvg:HMPREF0421_20841 are KEGG genes, often of other species, which seem to stand in for this genome's matching genes.

1. Trichloroethanol:NAD+ oxidoreductase, EC 1.1.1.1
   NADH + Chloral hydrate + H+ ⇌ NAD + Trichloroethanol + H2O  (cytosol)
   Genes: gvg:HMPREF0421_20841

2. glutathione-S-transferase, EC 2.5.1.18
   GSH + 2,3-Epoxyaflatoxin B1 ⇌ Aflatoxin B1exo-8,9-epoxide-GSH  (cytosol)
   Genes: abs:AZOBR_p1130155

3. 1,1-Dichloroethylene-Epoxide:Glutathione S-(Chloroepoxyethyl)Transferase [2-(S-Glutathionyl)Acetyl-Chloride-Forming], EC 2.5.1.18
   2,2-Dichlorooxirane + GSH ⇌ 2-(S-Glutathionyl)acetyl chloride + Cl- + H+  (cytosol)
   Genes: abs:AZOBR_p1130155

4. Trichloroethene:Glutathione S-(1,2-Dichlorovinyl)Transferase, EC 2.5.1.18
   TCE + GSH ⇌ DCVG + H+ + Cl-  (cytosol)
   Genes: abs:AZOBR_p1130155

5. 2-(S-Glutathionyl)Acetyl-Chloride:Glutathione 2-(S-Glutathionyl)Acetyltransferase, EC 2.5.1.18
   GSH + 2-(S-Glutathionyl)acetyl chloride ⇌ 2-(S-Glutathionyl)acetyl glutathione + H+ + Cl-  (cytosol)
   Genes: abs:AZOBR_p1130155

6. Chloroacetyl-Chloride:Glutathione S-Chloroacetyltransferase, EC 2.5.1.18
   Chloroacetyl chloride + GSH ⇌ S-(2-Chloroacetyl)glutathione + H+ + Cl-  (cytosol)
   Genes: abs:AZOBR_p1130155

7. 1-Nitro-5-Hydroxy-6-Glutathionyl-5,6-Dihydronaphthalene Glutathione-Lyase (Epoxide-Forming), EC 2.5.1.18
   1-Nitronaphthalene-5,6-oxide + GSH ⇌ 1-Nitro-5-hydroxy-6-glutathionyl-5,6-dihydronaphthalene  (cytosol)
   Genes: abs:AZOBR_p1130155

8. 1-Nitro-7-Hydroxy-8-Glutathionyl-7,8-Dihydronaphthalene Glutathione-Lyase (Epoxide-Forming), EC 2.5.1.18
   1-Nitronaphthalene-7,8-oxide + GSH ⇌ 1-Nitro-7-hydroxy-8-glutathionyl-7,8-dihydronaphthalene  (cytosol)
   Genes: abs:AZOBR_p1130155

9. 2,3-Dihydro-2-S-Glutathionyl-3-Hydroxy Bromobenzene Glutathione-Lyase (Epoxide-Forming), EC 2.5.1.18
   Bromobenzene-2,3-oxide + GSH ⇌ 2,3-Dihydro-2-S-glutathionyl-3-hydroxy bromobenzene  (cytosol)
   Genes: abs:AZOBR_p1130155

10. 7,8-dihydro-7-hydroxy-8-S-glutathionyl-benzo[a]pyrene hydrolase, EC 2.5.1.18
   Benzo[a]pyrene-cis-7,8-dihydrodiol + GSH ⇌ 7,8-Dihydro-7-hydroxy-8-S-glutathionyl-benzo[a]pyrene + H2O  (cytosol)
   Genes: abs:AZOBR_p1130155

11. (1S)-Hydroxy-(2S)-Glutathionyl-1,2-Dihydronaphthalene Glutathione-Lyase (Epoxide-Forming), EC 2.5.1.18
   (1S,2R)-Naphthalene epoxide + GSH ⇌ (1S)-Hydroxy-(2S)-glutathionyl-1,2-dihydronaphthalene  (cytosol)
   Genes: abs:AZOBR_p1130155

12. S-(2,2-Dichloro-1-Hydroxy)Ethyl-Glutathione 2,2-Dichloroacetaldehyde-Lyase (Glutathione-Forming), EC 2.5.1.18
   2,2-Dichloroacetaldehyde + GSH ⇌ S-(2,2-Dichloro-1-hydroxy)ethyl glutathione  (cytosol)
   Genes: abs:AZOBR_p1130155

13. 4,5-Dihydro-4-Hydroxy-5-S-Glutathionyl-Benzo[A]Pyrene Glutathione-Lyase (Epoxide-Forming), EC 2.5.1.18
   Benzo[a]pyrene-4,5-oxide + GSH ⇌ 4,5-Dihydro-4-hydroxy-5-S-glutathionyl-benzo[a]pyrene  (cytosol)
   Genes: abs:AZOBR_p1130155

14. 2-Bromoacetaldehyde:Glutathione S-(Formylmethyl)Transferase, EC 2.5.1.18
   2-Bromoacetaldehyde + GSH ⇌ HBr + S-(Formylmethyl)glutathione + H+  (cytosol)
   Genes: abs:AZOBR_p1130155

15. 1,2-Dibromoethane:Glutathione Ethylenetransferase, EC 2.5.1.18
   1,2-Dibromoethane + GSH ⇌ Glutathione episulfonium ion + H+ + 2 HBr  (cytosol)
   Genes: abs:AZOBR_p1130155

16. (1R)-Glutathionyl-(2R)-Hydroxy-1,2-Dihydronaphthalene Glutathione-Lyase (Epoxide-Forming), EC 2.5.1.18
   GSH + (1S,2R)-Naphthalene epoxide ⇌ (1R)-Glutathionyl-(2R)-hydroxy-1,2-dihydronaphthalene  (cytosol)
   Genes: abs:AZOBR_p1130155

17. 3,4-Dihydro-3-Hydroxy-4-S-Glutathionyl Bromobenzene Glutathione-Lyase (Epoxide-Forming), EC 2.5.1.18
   Bromobenzene-3,4-oxide + GSH ⇌ 3,4-Dihydro-3-hydroxy-4-S-glutathionyl bromobenzene  (cytosol)
   Genes: abs:AZOBR_p1130155

18. 1-Nitro-5-Glutathionyl-6-Hydroxy-5,6-Dihydronaphthalene Glutathione-Lyase (Epoxide-Forming), EC 2.5.1.18
   GSH + 1-Nitronaphthalene-5,6-oxide ⇌ 1-Nitro-5-glutathionyl-6-hydroxy-5,6-dihydronaphthalene  (cytosol)
   Genes: abs:AZOBR_p1130155

19. (1R)-Hydroxy-(2R)-Glutathionyl-1,2-Dihydronaphthalene Glutathione-Lyase (Epoxide-Forming), EC 2.5.1.18
   (1R,2S)-Naphthalene epoxide + GSH ⇌ (1R)-Hydroxy-(2R)-glutathionyl-1,2-dihydronaphthalene  (cytosol)
   Genes: abs:AZOBR_p1130155

20. 1-Nitro-7-Glutathionyl-8-Hydroxy-7,8-Dihydronaphthalene Glutathione-Lyase (Epoxide-Forming), EC 2.5.1.18
   GSH + 1-Nitronaphthalene-7,8-oxide ⇌ 1-Nitro-7-glutathionyl-8-hydroxy-7,8-dihydronaphthalene  (cytosol)
   Genes: abs:AZOBR_p1130155